Cardiolipin Biosynthesis CL(13:0/a-17:0/i-19:0/a-25:0) (SMP0196900)

Organism: Homo sapiens
Category: Metabolite Pathway / Metabolic

Description:
Cardiolipin (CL) is an important component of the inner mitochondrial membrane where it constitutes about 20% of the total lipid composition. It is essential for the optimal function of numerous enzymes that are involved in mitochondrial energy metabolism (Wikipedia). Cardiolipin biosynthesis occurs mainly in the mitochondria, but there also exists an alternative synthesis route for CDP-diacylglycerol that takes place in the endoplasmic reticulum. This second route may supplement this pathway. All membrane-localized enzymes are coloured dark green in the image. First, dihydroxyacetone phosphate (or glycerone phosphate) from glycolysis is used by the cytosolic enzyme glycerol-3-phosphate dehydrogenase [NAD(+)] to synthesize sn-glycerol 3-phosphate. Second, the mitochondrial outer membrane enzyme glycerol-3-phosphate acyltransferase esterifies an acyl-group to the sn-1 position of sn-glycerol 3-phosphate to form 1-acyl-sn-glycerol 3-phosphate (lysophosphatidic acid or LPA). Third, the enzyme 1-acyl-sn-glycerol-3-phosphate acyltransferase converts LPA into phosphatidic acid (PA or 1,2-diacyl-sn-glycerol 3-phosphate) by esterifying an acyl-group to the sn-2 position of the glycerol backbone. PA is then transferred to the inner mitochondrial membrane to continue cardiolipin synthesis. Fourth, magnesium-dependent phosphatidate cytidylyltransferase catalyzes the conversion of PA into CDP-diacylglycerol. Fifth, CDP-diacylglycerol--glycerol-3-phosphate 3-phosphatidyltransferase synthesizes phosphatidylglycerophosphate (PGP). Sixth, phosphatidylglycerophosphatase and protein-tyrosine phosphatase dephosphorylates PGP to form phosphatidylglycerol (PG). Last, cardiolipin synthase catalyzes the synthesis of cardiolipin by transferring a phosphatidyl group from a second CDP-diacylglycerol to PG. It requires a divalent metal cation cofactor.

Reactions among these elements:
1. Dihydroxyacetone phosphate + NADH => Glycerol 3-phosphate + NAD; enzyme: Glycerol-3-phosphate dehydrogenase [NAD(+)], cytoplasmic (GPD1)

Proteins:
Glycerol-3-phosphate dehydrogenase [NAD(+)], cytoplasmic (GPD1, P21695); 1-Acyl-sn-glycerol-3-phosphate acyltransferase epsilon (AGPAT5, Q9NUQ2); Phosphatidate cytidylyltransferase 2 (CDS2, O95674); CDP-diacylglycerol--glycerol-3-phosphate 3-phosphatidyltransferase, mitochondrial (PGS1, Q32NB8); Phosphatidylglycerophosphatase and protein-tyrosine phosphatase 1 (PTPMT1, Q8WUK0); Cardiolipin synthase (CRLS1, Q9UJA2); Glycerol-3-phosphate acyltransferase

Genes in the diagram:
GPAM

Metabolites:
Anteisoheptadecanoyl-CoA; CDP-DG(i-19:0/a-25:0); Coenzyme A; Cytidine monophosphate; Cytidine triphosphate; Dihydroxyacetone phosphate; Glycerol 3-phosphate; Hydrogen Ion; NAD; NADH; PG(16:0/16:0); Phosphate; Pyrophosphate; Tridecanoyl-CoA; Water

References:
PMID 16678169, PMID 21173190, PMID 22409430, PMID 16460752, PMID 24549054, PMID 7772607, PMID 14702039, PMID 17974005